One subsystem of AUG25_reduced_model_CF_WT_P4_Bio142 (LewisLabUCSD/iCHO3K), a genome-scale metabolic model of an organism or community that the file does not name: 4 reactions and 4 genes.

- h2o + FAD => 2 H+ + fmn c17h19n4o9p + amp c10h12n5o7p in the extracellular space. FAD diphosphatase (EC 3.6.1.18, 3.6.1.9), encoded by Enpp1.
- h2o + fmn c17h19n4o9p => phosphate + riboflavin c17h20n4o6 in the cytosol. acid phosphatase (FMN) (EC 3.1.3.102, 3.1.3.2), encoded by Acp1.
- atp c10h12n5o13p3 + riboflavin c17h20n4o6 => H+ + adp c10h12n5o10p2 + fmn c17h19n4o9p in the cytosol. riboflavin kinase (EC 2.7.1.26), encoded by Rfk.
- atp c10h12n5o13p3 + H+ + fmn c17h19n4o9p => diphosphate + FAD in the cytosol. FMN adenylyltransferase (EC 2.7.7.2), encoded by Flad1.

Subsystem: VITAMIN B2 METABOLISM